A KEGG organism pathway
Organism: Stutzerimonas stutzeri 28a24 (Prokaryotes > Bacteria > other Gammaproteobacteria > Stutzerimonas)
The steps and any description are KEGG's general ones. This genome's genes are matched to them by orthology.
Only part of this genome's gene assignments is listed here. (part 2 of 3)

Reaction sequence 18 (genes listed for only part of it)
Step 2: 1-Deoxy-D-xylulose 5-phosphate <=> 2-C-Methyl-D-erythritol 4-phosphate. 2-C-Methyl-D-erythritol 4-phosphate + NADP+ <=> 1-Deoxy-D-xylulose 5-phosphate + NADPH + H+ (R05688, EC 1.1.1.267). Catalysed by 1-deoxy-D-xylulose-5-phosphate reductoisomerase: CH92_06380.
Step 3: 2-C-Methyl-D-erythritol 4-phosphate <=> 4-(Cytidine 5'-diphospho)-2-C-methyl-D-erythritol. 2-C-Methyl-D-erythritol 4-phosphate + CTP <=> 4-(Cytidine 5'-diphospho)-2-C-methyl-D-erythritol + Diphosphate (R05633, EC 2.7.7.60). Catalysed by 2-C-methyl-D-erythritol 4-phosphate cytidylyltransferase: ispD (CH92_06460).
Step 4: 4-(Cytidine 5'-diphospho)-2-C-methyl-D-erythritol <=> 2-Phospho-4-(cytidine 5'-diphospho)-2-C-methyl-D-erythritol. 4-(Cytidine 5'-diphospho)-2-C-methyl-D-erythritol + ATP <=> 2-Phospho-4-(cytidine 5'-diphospho)-2-C-methyl-D-erythritol + ADP (R05634, EC 2.7.1.148). Catalysed by 4-diphosphocytidyl-2-C-methyl-D-erythritol kinase: CH92_16455.
Step 5: 2-Phospho-4-(cytidine 5'-diphospho)-2-C-methyl-D-erythritol <=> 2-C-Methyl-D-erythritol 2,4-cyclodiphosphate. 2-Phospho-4-(cytidine 5'-diphospho)-2-C-methyl-D-erythritol <=> 2-C-Methyl-D-erythritol 2,4-cyclodiphosphate + CMP (R05637, EC 4.6.1.12). Catalysed by 2-C-methyl-D-erythritol 2,4-cyclodiphosphate synthase: ispF (CH92_06500).
Step 6: 2-C-Methyl-D-erythritol 2,4-cyclodiphosphate <=> 1-Hydroxy-2-methyl-2-butenyl 4-diphosphate. 2-C-Methyl-D-erythritol 2,4-cyclodiphosphate + 2 Reduced ferredoxin <=> 1-Hydroxy-2-methyl-2-butenyl 4-diphosphate + H2O + 2 Oxidized ferredoxin (R08689, EC 1.17.7.1). Catalysed by (E)-4-hydroxy-3-methylbut-2-enyl-diphosphate synthase: CH92_15390. Alternatively: 1-Hydroxy-2-methyl-2-butenyl 4-diphosphate + H2O + Oxidized flavodoxin <=> 2-C-Methyl-D-erythritol 2,4-cyclodiphosphate + Reduced flavodoxin (R10859, EC 1.17.7.3). Catalysed by (E)-4-hydroxy-3-methylbut-2-enyl-diphosphate synthase: CH92_15390.
Step 7: 1-Hydroxy-2-methyl-2-butenyl 4-diphosphate <=> Isopentenyl diphosphate. 1-Hydroxy-2-methyl-2-butenyl 4-diphosphate + 2 Reduced ferredoxin + 2 H+ <=> Isopentenyl diphosphate + 2 Oxidized ferredoxin + H2O (R05884, EC 1.17.7.4). Catalysed by 4-hydroxy-3-methylbut-2-en-1-yl diphosphate reductase: ispH (CH92_03950).
Step 8: Isopentenyl diphosphate <=> Dimethylallyl diphosphate. Reaction R01123.

Reaction sequence 19 (genes listed for only part of it)
Step 1: L-Aspartate <=> 4-Phospho-L-aspartate. Reaction R00480 (CH92_00960, CH92_07820), as in step 1 of reaction sequence 9.
Step 2: 4-Phospho-L-aspartate <=> L-Aspartate 4-semialdehyde. Reaction R02291 (CH92_13400), as in step 2 of reaction sequence 9.
Step 3: L-Aspartate 4-semialdehyde <=> (2S,4S)-4-Hydroxy-2,3,4,5-tetrahydrodipicolinate. L-Aspartate 4-semialdehyde + Pyruvate <=> (2S,4S)-4-Hydroxy-2,3,4,5-tetrahydrodipicolinate + H2O (R10147, EC 4.3.3.7). Catalysed by 4-hydroxy-tetrahydrodipicolinate synthase: CH92_21470.
Step 4: (2S,4S)-4-Hydroxy-2,3,4,5-tetrahydrodipicolinate <=> 2,3,4,5-Tetrahydrodipicolinate. 2,3,4,5-Tetrahydrodipicolinate + NAD+ + H2O <=> (2S,4S)-4-Hydroxy-2,3,4,5-tetrahydrodipicolinate + NADH + H+ (R04198, EC 1.17.1.8). Catalysed by 4-hydroxy-tetrahydrodipicolinate reductase: CH92_04605. Alternatively: 2,3,4,5-Tetrahydrodipicolinate + NADP+ + H2O <=> (2S,4S)-4-Hydroxy-2,3,4,5-tetrahydrodipicolinate + NADPH + H+ (R04199, EC 1.17.1.8). Catalysed by 4-hydroxy-tetrahydrodipicolinate reductase: CH92_04605.
Step 5: 2,3,4,5-Tetrahydrodipicolinate <=> LL-2,6-Diaminoheptanedioate. Reaction R07613.
Step 6: LL-2,6-Diaminoheptanedioate <=> meso-2,6-Diaminoheptanedioate (R02735, EC 5.1.1.7). Catalysed by diaminopimelate epimerase: CH92_02260.
Step 7: meso-2,6-Diaminoheptanedioate <=> L-Lysine. meso-2,6-Diaminoheptanedioate <=> L-Lysine + CO2 (R00451, EC 4.1.1.20). Catalysed by diaminopimelate decarboxylase: CH92_02265.

Reaction sequence 20 (genes listed for only part of it)
Step 1: D-Glucose 1-phosphate <=> ADP-glucose. Reaction R00948.
Step 2: ADP-glucose <=> Amylose. ADP-glucose + Amylose <=> ADP + Amylose (R02421, EC 2.4.1.21). Catalysed by starch synthase: CH92_11325.
Step 3: Amylose <=> Starch (R02110, EC 2.4.1.18). Catalysed by 1,4-alpha-glucan branching enzyme: CH92_11400.
Step 4: Starch <=> Maltodextrin. Starch + n H2O <=> (n+1) Maltodextrin (R11261, EC 3.2.1.68). Catalysed by isoamylase: CH92_11350.
Step 5: Maltodextrin <=> 1-alpha-D-[(1->4)-alpha-D-Glucosyl](n-1)-alpha-D-glucopyranoside (R01824, EC 5.4.99.15). Catalysed by (1->4)-alpha-D-glucan 1-alpha-D-glucosylmutase: CH92_11340.
Step 6: 1-alpha-D-[(1->4)-alpha-D-Glucosyl](n-1)-alpha-D-glucopyranoside <=> alpha,alpha-Trehalose. 1-alpha-D-[(1->4)-alpha-D-Glucosyl](n-1)-alpha-D-glucopyranoside + H2O <=> alpha,alpha-Trehalose + Maltodextrin (R11256, EC 3.2.1.141). Catalysed by maltooligosyltrehalose trehalohydrolase: CH92_11330.

Reaction sequence 21 (genes listed for only part of it)
Step 1: Acetyl-CoA + Oxaloacetate <=> Citrate. Citrate + CoA <=> Acetyl-CoA + H2O + Oxaloacetate (R00351, EC 2.3.3.1, 2.3.3.5). Catalysed by citrate synthase: gltA (CH92_08765); 2-methylcitrate synthase: CH92_09080.
Step 2: Citrate <=> cis-Aconitate. Citrate <=> cis-Aconitate + H2O (R01325, EC 4.2.1.3). Catalysed by aconitate hydratase 2 / 2-methylisocitrate dehydratase: CH92_11815; aconitate hydratase A / 2-methylisocitrate dehydratase: CH92_08655.
Step 3: cis-Aconitate <=> Isocitrate. Isocitrate <=> cis-Aconitate + H2O (R01900, EC 4.2.1.3). Catalysed by aconitate hydratase 2 / 2-methylisocitrate dehydratase: CH92_11815; aconitate hydratase A / 2-methylisocitrate dehydratase: CH92_08655.
Step 4: Isocitrate <=> Glyoxylate. Isocitrate <=> Succinate + Glyoxylate (R00479, EC 4.1.3.1). Catalysed by isocitrate/methylisocitrate lyase: CH92_09135.
Step 5: Acetyl-CoA + Glyoxylate => (S)-Malate. Reaction R00472 or R00473 then R10612.
Step 6: (S)-Malate <=> Oxaloacetate. Reaction R00342.

Reaction sequence 22 (genes listed for only part of it)
Step 1: Ammonia <=> L-Glutamine. ATP + L-Glutamate + Ammonia <=> ADP + Orthophosphate + L-Glutamine (R00253, EC 6.3.1.2). Catalysed by glutamine synthetase: glnA (CH92_01275), CH92_21135, CH92_21145.
Step 2: L-Glutamine <=> Carbamoyl phosphate. 2 ATP + L-Glutamine + HCO3- + H2O <=> 2 ADP + Orthophosphate + L-Glutamate + Carbamoyl phosphate (R00575, EC 6.3.5.5). Catalysed by carbamoyl-phosphate synthase large subunit: carB (CH92_04615); carbamoyl-phosphate synthase small subunit: CH92_04610.
Step 3: Carbamoyl phosphate <=> L-Citrulline. Carbamoyl phosphate + L-Ornithine <=> Orthophosphate + L-Citrulline (R01398, EC 2.1.3.3). Catalysed by ornithine carbamoyltransferase: CH92_15270.
Step 4: L-Citrulline <=> N-(L-Arginino)succinate. ATP + L-Citrulline + L-Aspartate <=> AMP + Diphosphate + N-(L-Arginino)succinate (R01954, EC 6.3.4.5). Catalysed by argininosuccinate synthase: CH92_05430.
Step 5: N-(L-Arginino)succinate <=> L-Arginine. Reaction R01086.
Step 6: L-Arginine <=> CO2 + Ammonia. Reaction R13308.

Reaction sequence 23
Step 1: Dimethylallyl diphosphate + Isopentenyl diphosphate <=> Geranyl diphosphate. Dimethylallyl diphosphate + Isopentenyl diphosphate <=> Diphosphate + Geranyl diphosphate (R01658, EC 2.5.1.1). Catalysed by geranylgeranyl diphosphate synthase, type II: CH92_18260, CH92_19230.
Step 2: Geranyl diphosphate + Isopentenyl diphosphate <=> trans,trans-Farnesyl diphosphate. Geranyl diphosphate + Isopentenyl diphosphate <=> Diphosphate + trans,trans-Farnesyl diphosphate (R02003, EC 2.5.1.10). Catalysed by geranylgeranyl diphosphate synthase, type II: CH92_18260, CH92_19230.
Step 3: trans,trans-Farnesyl diphosphate + Isopentenyl diphosphate <=> Geranylgeranyl diphosphate. trans,trans-Farnesyl diphosphate + Isopentenyl diphosphate <=> Diphosphate + Geranylgeranyl diphosphate (R02061, EC 2.5.1.29). Catalysed by geranylgeranyl diphosphate synthase, type II: CH92_18260, CH92_19230.

Reaction sequence 24 (genes listed for only part of it)
Step 1: Lycopene <=> delta-Carotene. Reaction R06963.
Step 2: delta-Carotene <=> alpha-Carotene (R06962, EC 5.5.1.19). Catalysed by lycopene beta-cyclase: CH92_19215.
Step 3: alpha-Carotene <=> Zeinoxanthin. alpha-Carotene + 2 Reduced ferredoxin + H+ + Oxygen <=> Zeinoxanthin + 2 Oxidized ferredoxin + H2O (R07530, EC 1.14.15.24). Catalysed by beta-carotene 3-hydroxylase: CH92_19200.
Step 4: Zeinoxanthin <=> Lutein. Reaction R07531.

Further reactions
* 3-Oxo-OPC8-CoA <=> OPC6-CoA. OPC6-CoA + Acetyl-CoA <=> CoA + 3-Oxo-OPC8-CoA (R07891, EC 2.3.1.16). Catalysed by acetyl-CoA acyltransferase: CH92_08140, fadA (CH92_13765).
* 3-Oxo-OPC6-CoA <=> OPC4-CoA. OPC4-CoA + Acetyl-CoA <=> CoA + 3-Oxo-OPC6-CoA (R07895, EC 2.3.1.16). Catalysed by acetyl-CoA acyltransferase: CH92_08140, fadA.
* 3-Oxo-OPC4-CoA <=> (+)-7-Isojasmonic acid CoA. (+)-7-Isojasmonic acid CoA + Acetyl-CoA <=> CoA + 3-Oxo-OPC4-CoA (R07899, EC 2.3.1.16). Catalysed by acetyl-CoA acyltransferase: CH92_08140, fadA.
* Acetyl-CoA <=> Acetoacetyl-CoA. 2 Acetyl-CoA <=> CoA + Acetoacetyl-CoA (R00238, EC 2.3.1.16, 2.3.1.9). Catalysed by acetyl-CoA C-acetyltransferase: CH92_09790, CH92_10300, CH92_10730; acetyl-CoA acyltransferase: CH92_08140, fadA.
* (S)-3-Hydroxy-3-methylglutaryl-CoA <=> (R)-Mevalonate. (R)-Mevalonate + CoA + 2 NAD+ <=> (S)-3-Hydroxy-3-methylglutaryl-CoA + 2 NADH + 2 H+ (R02081, EC 1.1.1.88). Catalysed by hydroxymethylglutaryl-CoA reductase: CH92_10110.
* 1,4-Dihydroxy-2-naphthoyl-CoA <=> 1,4-Dihydroxy-2-naphthoate. 1,4-Dihydroxy-2-naphthoyl-CoA + H2O <=> 1,4-Dihydroxy-2-naphthoate + CoA (R07262, EC 3.1.2.28). Catalysed by 1,4-dihydroxy-2-naphthoyl-CoA hydrolase: CH92_08885.
* Glycolate + Oxygen <=> Glyoxylate + Hydrogen peroxide (R00475, EC 1.1.3.15). Catalysed by glycolate dehydrogenase FAD-linked subunit: CH92_01795; glycolate dehydrogenase FAD-binding subunit: glcE (CH92_01800); glycolate dehydrogenase iron-sulfur subunit: glcF (CH92_01805).
* Glyoxylate + L-Glutamate <=> 2-Oxoglutarate + Glycine. Glycine + 2-Oxoglutarate <=> Glyoxylate + L-Glutamate (R00372, EC 2.6.1.44, 2.6.1.-). Catalysed by alanine-glyoxylate transaminase / serine-glyoxylate transaminase / serine-pyruvate transaminase: CH92_05385; 2-aminoadipate transaminase: CH92_08405.
* Glycine <=> L-Serine. 5,10-Methylenetetrahydrofolate + Glycine + H2O <=> Tetrahydrofolate + L-Serine (R00945, EC 2.1.2.1). Catalysed by glycine hydroxymethyltransferase: glyA (CH92_03760), glyA (CH92_03815).
* L-Serine + Glyoxylate <=> Hydroxypyruvate + Glycine (R00588, EC 2.6.1.45). Catalysed by alanine-glyoxylate transaminase / serine-glyoxylate transaminase / serine-pyruvate transaminase: CH92_05385.
* Hydroxypyruvate <=> D-Glycerate. D-Glycerate + NAD+ <=> Hydroxypyruvate + NADH + H+ (R01388, EC 1.1.1.29, 1.1.1.81). Catalysed by glycerate dehydrogenase: CH92_04470, CH92_04915; glyoxylate/hydroxypyruvate reductase: CH92_15135.
* Hydroxypyruvate <=> D-Glycerate. D-Glycerate + NADP+ <=> Hydroxypyruvate + NADPH + H+ (R01392, EC 1.1.1.79, 1.1.1.81). Catalysed by glyoxylate/hydroxypyruvate reductase: CH92_15135.
* Glycine <=> Ammonia. Glycine + Tetrahydrofolate + NAD+ <=> 5,10-Methylenetetrahydrofolate + Ammonia + CO2 + NADH + H+ (R01221, EC 1.4.1.27). Catalysed by glycine cleavage system P protein (glycine dehydrogenase): CH92_20270; dihydrolipoyl dehydrogenase: CH92_08800; glycine cleavage system T protein (aminomethyltransferase): CH92_20280; glycine cleavage system H protein: CH92_20275.
* Demethylmenaquinol <=> Menaquinol. Demethylmenaquinol + S-Adenosyl-L-methionine <=> Menaquinol + S-Adenosyl-L-homocysteine (R09736, EC 2.1.1.163). Catalysed by demethylmenaquinone methyltransferase / 2-methoxy-6-polyprenyl-1,4-benzoquinol methylase: ubiE.
* D-Fructose 6-phosphate <=> D-Mannose 6-phosphate. D-Mannose 6-phosphate <=> D-Fructose 6-phosphate (R00772, EC 5.3.1.8). Catalysed by mannose-1-phosphate guanylyltransferase / mannose-6-phosphate isomerase: cpsB (CH92_05170).
* D-Mannose 6-phosphate <=> D-Mannose 1-phosphate (R01818, EC 5.4.2.8). Catalysed by phosphomannomutase / phosphoglucomutase: CH92_02055.
* D-Mannose 1-phosphate <=> GDP-mannose. GTP + D-Mannose 1-phosphate <=> Diphosphate + GDP-mannose (R00885, EC 2.7.7.13). Catalysed by mannose-1-phosphate guanylyltransferase / mannose-6-phosphate isomerase: cpsB.
* L-Galactose <=> L-Galactono-1,4-lactone. L-Galactose + NAD+ <=> L-Galactono-1,4-lactone + NADH + H+ (R07675, EC 1.1.1.122). Catalysed by D-threo-aldose 1-dehydrogenase: CH92_11250.
* Anthraniloyl-CoA <=> 2-Methylquinolin-4-ol. Anthraniloyl-CoA + 2 Malonyl-CoA <=> 2-Methylquinolin-4-ol + 3 CO2 + 3 CoA (R12049, EC 2.3.1.-). Catalysed by acyl carrier protein: CH92_02625.
* Indoleglycerol phosphate <=> Indole. Indoleglycerol phosphate <=> Indole + D-Glyceraldehyde 3-phosphate (R02340, EC 4.2.1.20). Catalysed by tryptophan synthase alpha chain: trpA; tryptophan synthase beta chain: CH92_00360.
* L-Methionine <=> S-Adenosyl-L-methionine. Orthophosphate + Diphosphate + S-Adenosyl-L-methionine <=> ATP + L-Methionine + H2O (R00177, EC 2.5.1.6). Catalysed by S-adenosylmethionine synthetase: CH92_19610.
* Canthaxanthin <=> Phoenicoxanthin. Canthaxanthin + 2 Reduced ferredoxin + H+ + Oxygen <=> Phoenicoxanthin + 2 Oxidized ferredoxin + H2O (R07568, EC 1.14.15.24). Catalysed by beta-carotene 3-hydroxylase: CH92_19200.
* Phoenicoxanthin <=> Astaxanthin. Phoenicoxanthin + 2 Reduced ferredoxin + H+ + Oxygen <=> Astaxanthin + 2 Oxidized ferredoxin + H2O (R07572, EC 1.14.15.24). Catalysed by beta-carotene 3-hydroxylase: CH92_19200.
* L-Arogenate <=> L-Phenylalanine. L-Arogenate <=> L-Phenylalanine + H2O + CO2 (R00691, EC 4.2.1.51, 4.2.1.91). Catalysed by cyclohexadienyl dehydratase: CH92_14880; chorismate mutase / prephenate dehydratase: CH92_08375.
* L-Glutamate + L-Cysteine => gamma-L-Glutamyl-L-cysteine. ATP + L-Glutamate + L-Cysteine <=> ADP + Orthophosphate + gamma-L-Glutamyl-L-cysteine (R00894, EC 6.3.2.2). Catalysed by glutamate---cysteine ligase: CH92_20855.
* L-Histidine => Hercynine. L-Histidine + 3 S-Adenosyl-L-methionine + H+ <=> Hercynine + 3 S-Adenosyl-L-homocysteine (R01169, EC 2.1.1.44). Catalysed by L-histidine Nalpha-methyltransferase: CH92_15910.
* trans,trans-Farnesyl diphosphate <=> di-trans,poly-cis-Undecaprenyl diphosphate. trans,trans-Farnesyl diphosphate + 8 Isopentenyl diphosphate <=> di-trans,poly-cis-Undecaprenyl diphosphate + 8 Diphosphate (R06447, EC 2.5.1.31). Catalysed by undecaprenyl diphosphate synthase: CH92_06370.
* trans,trans-Farnesyl diphosphate <=> all-trans-Octaprenyl diphosphate. trans,trans-Farnesyl diphosphate + 5 Isopentenyl diphosphate <=> all-trans-Octaprenyl diphosphate + 5 Diphosphate (R09248, EC 2.5.1.90). Catalysed by octaprenyl-diphosphate synthase: CH92_03890.
* Acyl-carrier protein + Malonyl-CoA <=> Malonyl-[acyl-carrier protein]. Malonyl-CoA + Acyl-carrier protein <=> CoA + Malonyl-[acyl-carrier protein] (R01626, EC 2.3.1.39). Catalysed by [acyl-carrier-protein] S-malonyltransferase: CH92_06885.
* Acetyl-CoA <=> Malonyl-CoA. ATP + Acetyl-CoA + HCO3- <=> ADP + Orthophosphate + Malonyl-CoA (R00742, EC 6.4.1.2). Catalysed by acetyl-CoA carboxylase, biotin carboxylase subunit: CH92_16770; acetyl-CoA carboxylase carboxyl transferase subunit alpha: CH92_06430; acetyl-CoA carboxylase carboxyl transferase subunit beta: CH92_13380; acetyl-CoA carboxylase biotin carboxyl carrier protein: CH92_16765.
* Acetate <=> Acetyl-CoA. ATP + Acetate + CoA <=> AMP + Diphosphate + Acetyl-CoA (R00235, EC 6.2.1.1). Catalysed by acetyl-CoA synthetase: CH92_04245, CH92_13830.
* Propanoyl-CoA + Acetyl-CoA <=> 2-Methylacetoacetyl-CoA. Propanoyl-CoA + Acetyl-CoA <=> CoA + 2-Methylacetoacetyl-CoA (R00927, EC 2.3.1.16). Catalysed by acetyl-CoA acyltransferase: CH92_08140, fadA.
* cis-beta-D-Glucosyl-2-hydroxycinnamate <=> cis-2-Hydroxycinnamate. cis-beta-D-Glucosyl-2-hydroxycinnamate + H2O <=> cis-2-Hydroxycinnamate + D-Glucose (R04998, EC 3.2.1.21). Catalysed by beta-glucosidase: CH92_14480.
* Acetaldehyde <=> Acetate. Acetaldehyde + NADP+ + H2O <=> Acetate + NADPH + H+ (R00711, EC 1.2.1.-). Catalysed by aldehyde dehydrogenase: CH92_18080.
* Malonyl-CoA <=> Dodecanoyl-[acyl-carrier protein]. Malonyl-CoA + Acetyl-CoA <=> Dodecanoyl-[acyl-carrier protein] (R11671). Catalysed by 3-oxoacyl-[acyl-carrier protein] reductase: fabG (CH92_02555), CH92_04070, fabG (CH92_06890), fabG (CH92_16270); enoyl-[acyl-carrier protein] reductase I: CH92_12090; [acyl-carrier-protein] S-malonyltransferase: CH92_06885.
* 4-Hydroxybenzoyl-CoA <=> 4-Hydroxybenzoate. 4-Hydroxybenzoyl-CoA + H2O <=> 4-Hydroxybenzoate + CoA (R01301, EC 3.1.2.23). Catalysed by 4-hydroxybenzoyl-CoA thioesterase: CH92_07145.
* L-Aspartate <=> Oxaloacetate. L-Aspartate + 2-Oxoglutarate <=> Oxaloacetate + L-Glutamate (R00355, EC 2.6.1.1). Catalysed by aspartate aminotransferase: CH92_04075.
* Oxaloacetate <=> Phosphoenolpyruvate. ATP + Oxaloacetate <=> ADP + Phosphoenolpyruvate + CO2 (R00341, EC 4.1.1.49). Catalysed by phosphoenolpyruvate carboxykinase (ATP): CH92_20730.
* Pyruvate <=> Phosphoenolpyruvate. ATP + Pyruvate + H2O <=> AMP + Phosphoenolpyruvate + Orthophosphate (R00199, EC 2.7.9.2). Catalysed by pyruvate, water dikinase: CH92_09100.
* Pyruvate <=> Acetyl-CoA. Pyruvate + CoA + NAD+ <=> Acetyl-CoA + CO2 + NADH + H+ (R00209, EC 1.2.1.104). Catalysed by pyruvate dehydrogenase E1 component: aceE (CH92_19105); dihydrolipoyl dehydrogenase: CH92_08800; pyruvate dehydrogenase E2 component (dihydrolipoyllysine-residue acetyltransferase): CH92_19110.
* Sinapyl alcohol <=> Syringyl lignin (R03919, EC 1.11.1.21). Catalysed by catalase-peroxidase: CH92_14685.
* L-Tyrosine <=> 3-(4-Hydroxyphenyl)pyruvate. L-Tyrosine + 2-Oxoglutarate <=> 3-(4-Hydroxyphenyl)pyruvate + L-Glutamate (R00734, EC 2.6.1.1, 2.6.1.57, 2.6.1.9). Catalysed by aspartate aminotransferase: CH92_04075; histidinol-phosphate aminotransferase: CH92_08380, CH92_17065; aromatic-amino-acid transaminase: CH92_07530.
* Coniferyl alcohol <=> Guaiacyl lignin (R02596, EC 1.11.1.21). Catalysed by catalase-peroxidase: CH92_14685.
* 4-Coumaryl alcohol <=> p-Hydroxyphenyl lignin (R04007, EC 1.11.1.21). Catalysed by catalase-peroxidase: CH92_14685.
* all-trans-Neurosporene <=> beta-Zeacarotene (R04801, EC 5.5.1.19). Catalysed by lycopene beta-cyclase: CH92_19215.
* Dimethylallyl diphosphate <=> tRNA containing 6-isopentenyladenosine. Dimethylallyl diphosphate + tRNA adenine <=> Diphosphate + tRNA containing 6-isopentenyladenosine (R01122, EC 2.5.1.75). Catalysed by tRNA dimethylallyltransferase: miaA (CH92_18035).
* Dimethylallyl diphosphate <=> 1-Hydroxy-2-methyl-2-butenyl 4-diphosphate. Dimethylallyl diphosphate + 2 Oxidized ferredoxin + H2O <=> 1-Hydroxy-2-methyl-2-butenyl 4-diphosphate + 2 Reduced ferredoxin + 2 H+ (R08210, EC 1.17.7.4). Catalysed by 4-hydroxy-3-methylbut-2-en-1-yl diphosphate reductase: ispH.
* 2,3-Dihydroxybenzoate <=> Enterochelin. 6 ATP + 3 2,3-Dihydroxybenzoate + 3 L-Serine <=> Enterochelin + 6 AMP + 6 Diphosphate (R07644, EC 6.3.2.14). Catalysed by enterobactin synthetase component D / holo-[acyl-carrier protein] synthase: CH92_14580.
* L-Valine <=> 3-Methyl-2-oxobutanoic acid. L-Valine + Pyruvate <=> 3-Methyl-2-oxobutanoic acid + L-Alanine (R01215, EC 2.6.1.66). Catalysed by alanine-synthesizing transaminase: CH92_14030.
* L-Valine <=> 3-Methyl-2-oxobutanoic acid. L-Valine + H2O + NAD+ <=> 3-Methyl-2-oxobutanoic acid + Ammonia + NADH + H+ (R01434, EC 1.4.1.9). Catalysed by leucine dehydrogenase: CH92_04030.
* L-Isoleucine <=> (S)-3-Methyl-2-oxopentanoic acid. L-Isoleucine + NAD+ + H2O <=> (S)-3-Methyl-2-oxopentanoic acid + Ammonia + NADH + H+ (R02196, EC 1.4.1.9). Catalysed by leucine dehydrogenase: CH92_04030.
* 2-Oxoglutarate <=> Succinyl-CoA. 2-Oxoglutarate + CoA + NAD+ <=> Succinyl-CoA + CO2 + NADH + H+ (R08549, EC 1.2.1.105). Catalysed by 2-oxoglutarate dehydrogenase E1 component: CH92_08790; dihydrolipoyl dehydrogenase: CH92_08800; 2-oxoglutarate dehydrogenase E2 component (dihydrolipoamide succinyltransferase): CH92_08795.
* L-Glutamate <=> 2-Oxoglutarate. 2 L-Glutamate + NADP+ <=> L-Glutamine + 2-Oxoglutarate + NADPH + H+ (R00114, EC 1.4.1.13). Catalysed by glutamate synthase (NADPH) large chain: gltB (CH92_02525); glutamate synthase (NADPH) small chain: CH92_02530.
* L-Glutamate <=> L-Glutamyl 5-phosphate. ATP + L-Glutamate <=> ADP + L-Glutamyl 5-phosphate (R00239, EC 2.7.2.11). Catalysed by glutamate 5-kinase: CH92_03910.
* L-Glutamate <=> N-Acetyl-L-glutamate. Acetyl-CoA + L-Glutamate <=> CoA + N-Acetyl-L-glutamate (R00259, EC 2.3.1.1). Catalysed by glutamate N-acetyltransferase / amino-acid N-acetyltransferase: argJ (CH92_16350); amino-acid N-acetyltransferase: CH92_20865.
* N-Acetyl-L-glutamate <=> N-Acetyl-L-glutamate 5-phosphate. ATP + N-Acetyl-L-glutamate <=> ADP + N-Acetyl-L-glutamate 5-phosphate (R02649, EC 2.7.2.8). Catalysed by acetylglutamate kinase: CH92_02050.
* Uroporphyrinogen I <=> Coproporphyrinogen I. Uroporphyrinogen I <=> Coproporphyrinogen I + 4 CO2 (R04972, EC 4.1.1.37). Catalysed by uroporphyrinogen decarboxylase: hemE.
* Heme <=> Heme O. Heme + H2O + trans,trans-Farnesyl diphosphate <=> Heme O + Diphosphate (R07411, EC 2.5.1.141). Catalysed by heme o synthase: CH92_00550.
* Heme O <=> Heme A. Heme O + H2O + 2 Acceptor <=> Heme A + 2 Reduced acceptor (R07412, EC 1.17.99.9). Catalysed by heme a synthase: CH92_00545.
* Heme <=> Biliverdin-IX-delta. Heme + 3 Reduced acceptor + 3 Oxygen <=> Biliverdin-IX-delta + CO + Fe2+ + 3 Acceptor + 3 H2O (R11816, EC 1.14.99.58). Catalysed by heme oxygenase (biliverdin-IX-beta and delta-forming): CH92_16265.
* 3-Phospho-D-glycerate <=> 3-Phospho-D-glyceroyl phosphate. ATP + 3-Phospho-D-glycerate <=> ADP + 3-Phospho-D-glyceroyl phosphate (R01512, EC 2.7.2.3). Catalysed by phosphoglycerate kinase: CH92_19575.
* 3-Phospho-D-glycerate <=> 3-Phosphonooxypyruvate. 3-Phospho-D-glycerate + NAD+ <=> 3-Phosphonooxypyruvate + NADH + H+ (R01513, EC 1.1.1.95). Catalysed by D-3-phosphoglycerate dehydrogenase / 2-oxoglutarate reductase: CH92_01640, CH92_10740.
* L-Serine <=> Pyruvate. L-Serine <=> Pyruvate + Ammonia (R00220, EC 4.3.1.17, 4.3.1.19). Catalysed by L-serine dehydratase: CH92_03655, CH92_04100; threonine dehydratase: eutB (CH92_00095), CH92_01670, CH92_18630.
* L-Serine <=> O-Phospho-L-serine. O-Phospho-L-serine + H2O <=> L-Serine + Orthophosphate (R00582, EC 3.1.3.3). Catalysed by phosphoserine phosphatase: CH92_18895; phosphoserine / homoserine phosphotransferase: thrH.
* O-Phospho-L-serine <=> 3-Phosphonooxypyruvate. O-Phospho-L-serine + 2-Oxoglutarate <=> 3-Phosphonooxypyruvate + L-Glutamate (R04173, EC 2.6.1.52). Catalysed by phosphoserine aminotransferase: CH92_08370.
* L-Homocysteine <=> L-Methionine. 5-Methyltetrahydrofolate + L-Homocysteine <=> Tetrahydrofolate + L-Methionine (R00946, EC 2.1.1.13). Catalysed by 5-methyltetrahydrofolate--homocysteine methyltransferase: CH92_11895.
* 2-(2'-Methylthio)ethylmalic acid <=> 3-(2'-Methylthio)ethylmalic acid (R08620, EC 4.2.1.170). Catalysed by 3-isopropylmalate/(R)-2-methylmalate dehydratase large subunit: CH92_13420.
* 2-Oxo-5-methylthiopentanoic acid <=> Homomethionine. 2-Oxo-5-methylthiopentanoic acid + L-Amino acid <=> Homomethionine + 2-Oxo acid (R08622, EC 2.6.1.-). Catalysed by branched-chain amino acid aminotransferase: CH92_19095.
* L-Homocysteine <=> L-Methionine. 5-Methyltetrahydropteroyltri-L-glutamate + L-Homocysteine <=> Tetrahydropteroyltri-L-glutamate + L-Methionine (R04405, EC 2.1.1.14). Catalysed by 5-methyltetrahydropteroyltriglutamate--homocysteine methyltransferase: CH92_15615.
* D-Glycerate <=> 2-Phospho-D-glycerate. D-Glycerate + ATP <=> 2-Phospho-D-glycerate + ADP (R08572, EC 2.7.1.165). Catalysed by glycerate 2-kinase: CH92_05795.
* 2-Phospho-D-glycerate <=> Phosphoenolpyruvate. 2-Phospho-D-glycerate <=> Phosphoenolpyruvate + H2O (R00658, EC 4.2.1.11). Catalysed by enolase 1/2/3: eno (CH92_06450).
* 2-Phospho-D-glycerate <=> 3-Phospho-D-glycerate (R01518, EC 5.4.2.12). Catalysed by 2,3-bisphosphoglycerate-independent phosphoglycerate mutase: CH92_20370.
* Ammonia <=> L-Glutamine. L-Glutamine + H2O <=> L-Glutamate + Ammonia (R00256, EC 3.5.1.2, 6.3.5.5). Catalysed by glutaminase: CH92_01110; carbamoyl-phosphate synthase large subunit: carB; carbamoyl-phosphate synthase small subunit: CH92_04610.
* L-Proline <=> (S)-1-Pyrroline-5-carboxylate. L-Proline + Quinone <=> (S)-1-Pyrroline-5-carboxylate + Hydroquinone (R01253, EC 1.5.5.2). Catalysed by RHH-type transcriptional regulator, proline utilization regulon repressor / proline dehydrogenase / delta 1-pyrroline-5-carboxylate dehydrogenase: CH92_05630, putA (CH92_10815).
* ATP + Glycerol <=> ADP + sn-Glycerol 3-phosphate (R00847, EC 2.7.1.30). Catalysed by glycerol kinase: glpK (CH92_14980).
* Links Triacylglycerol and 1,2-Diacyl-sn-glycerol. Triacylglycerol + H2O <=> 1,2-Diacyl-sn-glycerol + Fatty acid (R02250, EC 3.1.1.3). Catalysed by triacylglycerol lipase: CH92_08975.
* CDP-diacylglycerol <=> Phosphatidylserine. CDP-diacylglycerol + L-Serine <=> CMP + Phosphatidylserine (R01800, EC 2.7.8.8). Catalysed by CDP-diacylglycerol---serine O-phosphatidyltransferase: CH92_16670.
* Phosphatidylserine <=> Phosphatidylethanolamine. Phosphatidylserine <=> Phosphatidylethanolamine + CO2 (R02055, EC 4.1.1.65). Catalysed by phosphatidylserine decarboxylase: CH92_18880.
* Phosphatidate <=> CDP-diacylglycerol. CTP + Phosphatidate <=> Diphosphate + CDP-diacylglycerol (R01799, EC 2.7.7.41). Catalysed by phosphatidate cytidylyltransferase: CH92_01510, CH92_06375.

Name of this pathway: Biosynthesis of secondary metabolites - Stutzerimonas stutzeri 28a24
KEGG pathway pstt01110
